Glyoxylate and dicarboxylate metabolism in an organism or community that the file does not name
Subsystem of PC9.15_draft (dr-richard-barker/Myco_tissue_RNAseq), a genome-scale metabolic model of an organism or community that the file does not name. It holds 3 reactions and 4 genes.
The model file names no subsystems; reactions are grouped by the subsystem or pathway that their identifiers have in BiGG, VMH, KEGG or MetaCyc, so a group may be only a fragment of its pathway.

- 2 H2O2 → O2 + 2 H2O in the cytosol. hydrogen-peroxide:hydrogen-peroxide oxidoreductase (EC 1.11.1.21, 1.11.1.6), encoded by KAJ8697450.1.
- 4-Hydroxy-2-oxoglutarate ⇌ Pyruvate + Glyoxalate in the cytosol. 4-hydroxy-2-oxoglutarate glyoxylate-lyase (pyruvate-forming) (EC 4.1.3.16, 4.1.3.42), encoded by KAJ8692232.1.
- NAD + Glycine + Tetrahydrofolate ⇌ NADH + CO2 + NH3 + 5-10-Methylenetetrahydrofolate in the cytosol. glycine synthase (EC 1.4.4.2, 1.8.1.4, 2.1.2.10), encoded by KAJ8692590.1 or KAJ8702254.1.